NT5005 (franciscozorrilla/melanie_screen_GEMs): Glutamate metabolism
Organism: an organism or community that the file does not name
5 reactions and 9 genes.
The model file names no subsystems; reactions are grouped by the subsystem or pathway that their identifiers have in BiGG, VMH, KEGG or MetaCyc, so a group may be only a fragment of its pathway.

1. Glutamine synthetase (GLNS), EC 6.3.1.2
   ATP + L-Glutamate + Ammonium => ADP + L-Glutamine + H+ + Phosphate  (cytosol)
   Genes: NZ_CP022413_2_2706 or NZ_CP022413_2_2710

2. Glutaminase (GLUN), EC 6.3.5.5
   L-Glutamine + H2O => L-Glutamate + Ammonium  (cytosol)
   Genes: NZ_CP022413_2_1114

3. Glutamate dehydrogenase (NADP) (GLUDy), EC 1.4.1.4
   L-Glutamate + H2O + Nicotinamide adenine dinucleotide phosphate <=> 2-Oxoglutarate + H+ + Nicotinamide adenine dinucleotide phosphate - reduced + Ammonium  (cytosol)
   Genes: NZ_CP022413_2_1044

4. Glutamate synthase  NADH2 (GLUSx), EC 1.4.1.14
   2-Oxoglutarate + L-Glutamine + H+ + Nicotinamide adenine dinucleotide - reduced => 2 L-Glutamate + Nicotinamide adenine dinucleotide  (cytosol)
   Genes: NZ_CP022413_2_2707 and NZ_CP022413_2_2708 and NZ_CP022413_2_2709 and NZ_CP022413_2_600

5. Glutamate synthase (NADPH) (GLUSy), EC 1.4.1.13
   2-Oxoglutarate + L-Glutamine + H+ + Nicotinamide adenine dinucleotide phosphate - reduced => 2 L-Glutamate + Nicotinamide adenine dinucleotide phosphate  (cytosol)
   Genes: NZ_CP022413_2_2708 or (NZ_CP022413_2_1727 and NZ_CP022413_2_2708)

Genes: NZ_CP022413_2_2706, NZ_CP022413_2_2710, NZ_CP022413_2_1044, NZ_CP022413_2_1114, NZ_CP022413_2_2707, NZ_CP022413_2_2708, NZ_CP022413_2_2709, NZ_CP022413_2_600, NZ_CP022413_2_1727